One subsystem of AGORA2 Staphylococcus aureus M0424, a genome-scale metabolic model of Staphylococcus aureus M0424, version 2.01: 6 reactions and 5 genes.

reaction | equation | compartment | EC | gene rule | PMID
Dimethylallyltranstransferase | Dimethylallyl diphosphate + Isopentenyl diphosphate → Geranyl diphosphate + Diphosphate | cytosol | 2.5.1.1 | unknown gene and UI9_RS14860 and unknown genes | -
Geranyltranstransferase | Geranyl diphosphate + Isopentenyl diphosphate → Farnesyl diphosphate + Diphosphate | cytosol | 2.5.1.10 | unknown gene and UI9_RS14860 and unknown genes | -
farnesyl-diphosphate:farnesyl-diphosphate farnesyltransferase (4,4-diapophytoene forming) | 2 Farnesyl diphosphate → Dehydrosqualene + 2 Diphosphate | cytosol | - | UI9_RS05450 | -
Farnesyltranstransferase | Farnesyl diphosphate + Isopentenyl diphosphate → 2-trans,6-trans,10-trans-geranylgeranyl diphosphate(3-) + Diphosphate | cytosol | 2.5.1.29 | UI9_RS14250 or UI9_RS14260 | -
Farnesyltranstransferase (Trans, Trans, Cis-Geranylgeranyl Diphosphate-Generating) | Farnesyl diphosphate + Isopentenyl diphosphate → Diphosphate + trans,trans,cis-Geranylgeranyl diphosphate | cytosol | 2.5.1.- | UI9_RS13000 | -
(R)-Mevalonate:NADP+ Oxidoreductase (Coa Acylating) | CoA + (R)-mevalonate + 2 NADP+ ⇌ 2 H+ + Hydroxymethylglutaryl-CoA + 2 NADPH | cytosol | 1.1.1.34 | - | -

Genes: UI9_RS14860, UI9_RS05450, UI9_RS14250, UI9_RS14260, UI9_RS13000

Subsystem: Cholesterol metabolism